Pentose and glucuronate interconversions in Enterococcus faecium HM1072
Subsystem of AGORA2 Enterococcus faecium HM1072, a genome-scale metabolic model of Enterococcus faecium HM1072, version 2.01. It holds 13 reactions and 14 genes.

reaction | equation | compartment | EC | gene rule | PMID
ABTOXy: L-arabinitol:NADP oxidoreductase | L-arabinitol + NADP+ ⇌ L-arabinose + H+ + NADPH | cytosol | 1.1.1.21 | SSM_RS13820 | -
ARAI: L-arabinose isomerase | L-arabinose ⇌ L-Ribulose | cytosol | 5.3.1.4 | SSM_RS07275 | -
GUI1: glucuronate isomerase (D-glucuronate) | D-glucuronate ⇌ D-Fructuronate | cytosol | 5.3.1.12 | SSM_RS09730 | -
MANAO: Mannonate oxidoreductase | D-Mannonate + NAD+ ⇌ D-Fructuronate + H+ + NADH | cytosol | 1.1.1.57 | SSM_RS15540 | -
GUI2: glucuronate isomerase (D-galacturonate) | D-Galacturonate ⇌ D-Tagaturonate | cytosol | 5.3.1.12 | SSM_RS09730 | -
TAGURr: tagaturonate reductase | D-Altronate + NAD+ ⇌ H+ + NADH + D-Tagaturonate | cytosol | 1.1.1.58 | SSM_RS09740 | -
MNNH: D-mannonate hydrolyase | D-Mannonate → 2-Dehydro-3-deoxy-D-gluconate + H2O | cytosol | 4.2.1.8 | SSM_RS15535 | -
DDGLK: 2-dehydro-3-deoxygluconokinase | 2-Dehydro-3-deoxy-D-gluconate + ATP → 2-Dehydro-3-deoxy-D-gluconate 6-phosphate + ADP + H+ | cytosol | 2.7.1.178, 2.7.1.45 | SSM_RS05105 | -
RB5PE: L-ribulose-5-phosphate 3-epimerase | L-Ribulose 5-phosphate ⇌ L-Xylulose 5-phosphate | cytosol | 5.1.3.22, 5.-.-.- | 1157487.3.808_38.peg | -
RBP4E: L-ribulose-phosphate 4-epimerase | L-Ribulose 5-phosphate ⇌ D-xylulose 5-phosphate(2-) | cytosol | 5.1.3.4 | SSM_RS13515 or SSM_RS07270 or SSM_RS18655 | -
RMK2: Rhamnulokinase | ATP + L-xylulose ⇌ ADP + H+ + L-Xylulose 1-phosphate | cytosol | 2.7.1.5 | SSM_RS05070 | -
UDPGDr: UDPglucoseNAD+ oxidoreductase | H2O + 2 NAD+ + UDPglucose ⇌ 3 H+ + 2 NADH + UDP-D-glucuronate | cytosol | 1.1.1.22 | SSM_RS19710 | -
XYLI1: xylose isomerase | aldehydo-D-xylose ⇌ D-xylulose | cytosol | 5.3.1.5 | SSM_RS08450 | -

Genes: SSM_RS13820, SSM_RS07275, SSM_RS05105, SSM_RS09730, SSM_RS15540, SSM_RS15535, 1157487.3.808_38.peg, SSM_RS13515, SSM_RS07270, SSM_RS18655, SSM_RS05070, SSM_RS09740, SSM_RS19710, SSM_RS08450